One subsystem of Model Exported from COBRA Toolbox (emilpaulitz/PCM), a genome-scale metabolic model of an organism or community that the file does not name: 9 reactions and 11 genes.

1. L-Leucine:2-oxoglutarate aminotransferase, EC 2.6.1.42
   alpha-Ketoglutarate, 2-Oxoglutarate + L-Leucine <=> Glutamate + 4-Methyl-2-oxopentanoate  (chloroplast)
   Genes: LOC113283407 or LOC113356601

2. L-Valine:2-oxoglutarate aminotransferase, EC 2.6.1.42
   alpha-Ketoglutarate, 2-Oxoglutarate + L-Valine <=> Glutamate + 3-Methyl-2-oxobutanoate  (chloroplast)
   Genes: LOC113283407 or LOC113356601

3. L-Isoleucine:2-oxoglutarate aminotransferase, EC 2.6.1.42
   alpha-Ketoglutarate, 2-Oxoglutarate + H+, proton + L-Isoleucine <=> Glutamate + (S)-3-Methyl-2-oxopentanoic acid  (chloroplast)
   Genes: LOC113283407 or LOC113356601

4. 2-(3'-methylthio)hexylmalate hydroxymutase, EC 4.2.1.170
   2-(6'-Methylthio)hexylmalic acid => 3-(6'-Methylthio)hexylmalic acid  (chloroplast)
   Genes: lcl_NC_039367.1_prot_XP_026422615.1_3049
   Note: Imported from aragem model, gpr from Uniprot

5. 2-(3'-methylthio)butylmalate hydroxymutase, EC 4.2.1.170
   2-(4'-Methylthio)butylmalic acid => 3-(4'-Methylthio)butylmalic acid  (chloroplast)
   Genes: lcl_NC_039367.1_prot_XP_026422615.1_3049
   Note: Imported from aragem model, gpr from Uniprot

6. 2-(3'-methylthio)heptylmalate hydroxymutase, EC 4.2.1.170
   2-(7'-Methylthio)heptylmalic acid => 3-(7'-Methylthio)heptylmalic acid  (chloroplast)
   Genes: lcl_NC_039367.1_prot_XP_026422615.1_3049
   Note: Imported from aragem model, gpr from Uniprot

7. 2-(3'-methylthio)propylmalate hydroxymutase, EC 4.2.1.170
   2-(3'-Methylthio)propylmalic acid => 3-(3'-Methylthio)propylmalic acid  (chloroplast)
   Genes: lcl_NC_039367.1_prot_XP_026422615.1_3049
   Note: Imported from aragem model, gpr from Uniprot

8. 2-(3'-methylthio)pentylmalate hydroxymutase, EC 4.2.1.170
   2-(5'-Methylthio)pentylmalic acid => 3-(5'-Methylthio)pentylmalic acid  (chloroplast)
   Genes: lcl_NC_039367.1_prot_XP_026422615.1_3049
   Note: Imported from aragem model, gpr from Uniprot

9. tetrahomomethionine:2-oxo-acid aminotransferase, EC 2.6.1.-
   2-Oxo-8-methylthiooctanoic acid + L-Amino acid => 2-Oxo acid + Tetrahomomethionine  (chloroplast)
   Genes: lcl_NC_039359.1_prot_XP_026447767.1_2975 or lcl_NC_039359.1_prot_XP_026448793.1_4451 or lcl_NC_039360.1_prot_XP_026454710.1_1541 or lcl_NC_039360.1_prot_XP_026454711.1_1542 or lcl_NC_039362.1_prot_XP_026387514.1_3215 or lcl_NC_039362.1_prot_XP_026387515.1_3216 or lcl_NC_039364.1_prot_XP_026403516.1_4503 or lcl_NC_039365.1_prot_XP_026408792.1_5104
   Note: Imported from aragem model, gpr from Uniprot

Genes: LOC113283407, LOC113356601, lcl_NC_039367.1_prot_XP_026422615.1_3049, lcl_NC_039359.1_prot_XP_026447767.1_2975, lcl_NC_039359.1_prot_XP_026448793.1_4451, lcl_NC_039360.1_prot_XP_026454710.1_1541, lcl_NC_039360.1_prot_XP_026454711.1_1542, lcl_NC_039362.1_prot_XP_026387514.1_3215, lcl_NC_039362.1_prot_XP_026387515.1_3216, lcl_NC_039364.1_prot_XP_026403516.1_4503, lcl_NC_039365.1_prot_XP_026408792.1_5104

Subsystem: Glucosinolate biosynthesis